phaeogem Ectocarpus sp2 MALE: NADH repair
Organism: Ectocarpus
4 reactions and 5 genes.

- NADH + H2O => (S)-NADHX in the cytosol. RXN-12753, no gene assigned.
- ATP + (S)-NADHX => H+ + phosphate + NADH + ADP in the cytosol. (6S)-beta-6-Hydroxy-1,4,5,6-tetrahydronicotinamide-adenine-, encoded by Ecto_sp2_M_contig4958_11332_1.
- NADH + H2O => (R)-NADHX in the cytosol. RXN-12754, no gene assigned.
- (R)-NADHX => (S)-NADHX in the cytosol. (6R)-6beta-hydroxy-1,4,5,6-tetrahydronicotinamide-adenine-dinucleotide 6-epimerase, encoded by (Ecto_sp2_M_contig4573_10754_1 and Ecto_sp2_M_contig7550_14572_1) or (Ecto_sp2_M_contig9443_16356_1) or (Ecto_sp2_M_contig1857_4964_1) or (Ecto_sp2_M_contig4573_10754_1) or (Ecto_sp2_M_contig7550_14572_1).

Genes: Ecto_sp2_M_contig4958_11332_1, Ecto_sp2_M_contig4573_10754_1, Ecto_sp2_M_contig7550_14572_1, Ecto_sp2_M_contig9443_16356_1, Ecto_sp2_M_contig1857_4964_1